Model Exported from COBRA Toolbox (bnsb-lab-iith/NAViFluX): Glucosinolate biosynthesis
Organism: an organism or community that the file does not name
5 reactions and 3 genes.

reaction | equation | compartment | EC | gene rule | PMID
R02199__cytop: L-Isoleucine + 2-Oxoglutarate <=> (S)-3-Methyl-2-oxopentanoic acid + L-Glutamate | 2-Oxoglutarate + L-Isoleucine <=> L-Glutamate + (S)-3-Methyl-2-oxopentanoic acid | cytosol | - | CNAG_06370 or CNAG_06373 or CNAG_05664 | -
R01214__cytop: L-Valine + 2-Oxoglutarate <=> 3-Methyl-2-oxobutanoic acid + L-Glutamate | 2-Oxoglutarate + L-Valine <=> L-Glutamate + 3-Methyl-2-oxobutanoic acid | cytosol | - | CNAG_06373 or CNAG_05664 or CNAG_06370 | -
R01090__cytop: L-Leucine + 2-Oxoglutarate <=> 4-Methyl-2-oxopentanoate + L-Glutamate | 2-Oxoglutarate + L-Leucine <=> L-Glutamate + 4-Methyl-2-oxopentanoate | cytosol | - | CNAG_06370 or CNAG_06373 or CNAG_05664 | -
R02199__mito: L-Isoleucine + 2-Oxoglutarate <=> (S)-3-Methyl-2-oxopentanoic acid + L-Glutamate | 2-Oxoglutarate + L-Isoleucine <=> L-Glutamate + (S)-3-Methyl-2-oxopentanoic acid | unknownCompartment3 | - | CNAG_06373 or CNAG_05664 or CNAG_06370 | -
R01214__mito: L-Valine + 2-Oxoglutarate <=> 3-Methyl-2-oxobutanoic acid + L-Glutamate | 2-Oxoglutarate + L-Valine <=> L-Glutamate + 3-Methyl-2-oxobutanoic acid | unknownCompartment3 | - | CNAG_05664 or CNAG_06373 or CNAG_06370 | -